Glyoxylate and dicarboxylate metabolism in Kangiella koreensis (strain DSM 16069 / KCTC 12182 / SW-125)
Subsystem of Path2Models BMID000000140461, a genome-scale metabolic model of Kangiella koreensis (strain DSM 16069 / KCTC 12182 / SW-125). It holds 24 reactions and 31 genes.
The model assigns no subsystems; reactions are grouped by the KEGG pathway of their KEGG reaction, so a group may be only a fragment of its pathway. Arrows are two-way because the pipeline did not curate directions.

1. isocitrate hydro-lyase (cis-aconitate-forming), EC 4.2.1.3
   H2O + cis-aconitate(3-) <-> isocitrate(3-)  (intracellular)
   Genes: Kkor_1000 or Kkor_1049 or Kkor_2204

2. citrate hydro-lyase (cis-aconitate-forming), EC 4.2.1.3, 4.2.1.4
   H2O + cis-aconitate(3-) <-> citrate  (intracellular)
   Genes: Kkor_1000 or Kkor_1049 or Kkor_2204 or MetaCyc_GHCO_1021_MONOMER or MetaCyc_GHCO_1070_MONOMER or MetaCyc_GHCO_2253_MONOMER

3. acetyl-CoA:oxaloacetate C-acetyltransferase (thioester-hydrolysing), EC 2.3.3.1, 2.3.3.3, 4.1.3.7
   H2O + acetyl-CoA(4-) + oxaloacetate <-> H(+) + CoA + citrate  (intracellular)
   Genes: Kkor_1546 or Kkor_1562 or Kkor_1565 or MetaCyc_GHCO_1580_MONOMER

4. Acetyl-CoA:acetyl-CoA C-acetyltransferase, EC 2.3.1.16, 2.3.1.9
   CoA + acetoacetyl-CoA(4-) <-> 2 acetyl-CoA(4-)  (intracellular)
   Genes: Kkor_1060

5. acetyl-CoA:glyoxylate C-acetyltransferase (thioester-hydrolysing, carboxymethyl-forming), EC 2.3.3.9, 4.1.3.2
   H2O + acetyl-CoA(4-) + glyoxylate <-> H(+) + CoA + (S)-malate  (intracellular)

6. (S)-malate:NAD+ oxidoreductase, EC 1.1.1.299, 1.1.1.37, 1.1.1.38
   H(+) + NADH(2-) + oxaloacetate <-> NAD(+) + (S)-malate  (intracellular)
   Genes: Kkor_2420 or MetaCyc_GHCO_1872_MONOMER

7. D-Glycerate:NAD+ 2-oxidoreductase, EC 1.1.1.26, 1.1.1.29, 1.1.1.79, 1.1.1.81
   H(+) + NADH(2-) + 3-hydroxypyruvate <-> D-glycerate + NAD(+)  (intracellular)
   Genes: Kkor_0180

8. D-Glycerate:NADP+ 2-oxidoreductase, EC 1.1.1.79, 1.1.1.81, 1.1.1.92
   H(+) + 3-hydroxypyruvate + NADPH <-> D-glycerate + NADP(+)  (intracellular)
   Genes: Kkor_0180

9. glycolate:NADP+ oxidoreductase, EC 1.1.1.26, 1.1.1.79
   H(+) + NADPH + glyoxylate <-> glycolate + NADP(+)  (intracellular)
   Genes: Kkor_0180

10. 2-Phosphoglycolate phosphohydrolase, EC 3.1.3.18
   H2O + 2-phosphonatoglycolate(3-) <-> glycolate + phosphate  (intracellular)
   Genes: Kkor_0889 or Kkor_1171 or MetaCyc_GHCO_905_MONOMER

11. Glycolate:NAD+ oxidoreductase, EC 1.1.1.26, 1.1.1.29, 1.1.1.79
   H(+) + NADH(2-) + glyoxylate <-> glycolate + NAD(+)  (intracellular)
   Genes: Kkor_0180

12. Glycolate:oxygen 2-oxidoreductase, EC 1.1.3.-, 1.1.3.15
   hydrogen peroxide + glyoxylate <-> glycolate + dioxygen  (intracellular)
   Genes: Kkor_0180

13. glycolate:acceptor 2-oxidoreductase, EC 1.1.99.14
   AH2 + glyoxylate <-> glycolate + an oxidized electron acceptor  (intracellular)
   Genes: Kkor_0180

14. hydrogen-peroxide:hydrogen-peroxide oxidoreductase, EC 1.11.1.21, 1.11.1.6
   2 H2O + dioxygen <-> 2 hydrogen peroxide  (intracellular)
   Genes: MetaCyc_GHCO_100_MONOMER or MetaCyc_GHCO_157_MONOMER

15. glycine synthase, EC 1.4.4.2, 1.8.1.4, 2.1.2.10
   glycine + (6S)-5,6,7,8-tetrahydrofolate + NAD(+) <-> NADH(2-) + CO(2) + NH4(+) + (6R)-5,10-methylenetetrahydrofolate  (intracellular)
   Genes: Kkor_2456 or Kkor_2457

16. 5,10-Methylenetetrahydrofolate:glycine hydroxymethyltransferase, EC 2.1.2.1
   (6R)-5,10-methylenetetrahydrofolate + H2O + glycine <-> L-serine + (6S)-5,6,7,8-tetrahydrofolate  (intracellular)
   Genes: Kkor_0469 or Kkor_2457 or MetaCyc_GHCO_481_MONOMER

17. L-Serine:glyoxylate aminotransferase, EC 2.6.1.45
   L-serine + glyoxylate <-> glycine + 3-hydroxypyruvate  (intracellular)
   Genes: Kkor_0469

18. 10-Formyltetrahydrofolate amidohydrolase, EC 3.5.1.10
   H2O + 10-formyltetrahydrofolate(2-) <-> H(+) + formate + (6S)-5,6,7,8-tetrahydrofolate  (intracellular)

19. N-Formyl-L-glutamate amidohydrolase, EC 3.5.1.68
   formate + L-glutamate <-> N-formyl-L-glutamate(2-) + H2O  (intracellular)
   Genes: Kkor_1530 or MetaCyc_GHCO_1564_MONOMER

20. N-Formyl-L-aspartate amidohydrolase, EC 3.5.1.15, 3.5.1.8
   H2O + N-formyl-L-aspartate(2-) <-> formate + L-aspartate(1-)  (intracellular)
   Genes: Kkor_2505

21. L-Glutamate:ammonia ligase (ADP-forming), EC 6.3.1.2
   H(+) + L-glutamine zwitterion + ADP + phosphate <-> NH4(+) + ATP + L-glutamate  (intracellular)
   Genes: Kkor_2288 or Kkor_0679 or MetaCyc_GHCO_2337_MONOMER

22. L-glutamate:ferredoxin oxidoreductase (transaminating), EC 1.4.7.1
   2 H(+) + 2 reduced ferredoxin + 2-oxoglutarate + L-glutamine zwitterion <-> 2 oxidized ferredoxin + 2 L-glutamate  (intracellular)
   Genes: MetaCyc_GHCO_2493_MONOMER

23. R05076
   H2O + mesaconyl-C1-CoA <-> (2R,3S)-β-methylmalyl-CoA  (intracellular)
   Genes: Kkor_1561

24. (3R)-3-Hydroxybutanoyl-CoA hydro-lyase, EC 1.1.1.36, 4.2.1.55
   H2O + crotonoyl-CoA(4-) <-> (R)-3-hydroxybutanoyl-CoA(4-)  (intracellular)

Genes: Kkor_1000, Kkor_1049, Kkor_2204, MetaCyc_GHCO_1021_MONOMER, MetaCyc_GHCO_1070_MONOMER, MetaCyc_GHCO_2253_MONOMER, Kkor_1546, Kkor_1562, Kkor_1565, MetaCyc_GHCO_1580_MONOMER, Kkor_2420, MetaCyc_GHCO_1872_MONOMER, Kkor_1060, Kkor_2288, Kkor_0679, MetaCyc_GHCO_2337_MONOMER, Kkor_0180, Kkor_0469, Kkor_2457, MetaCyc_GHCO_481_MONOMER, Kkor_1530, MetaCyc_GHCO_1564_MONOMER, Kkor_2505, Kkor_0889, Kkor_1171, MetaCyc_GHCO_905_MONOMER, Kkor_1561, Kkor_2456, MetaCyc_GHCO_100_MONOMER, MetaCyc_GHCO_157_MONOMER, MetaCyc_GHCO_2493_MONOMER